SRR9274689.asm1 (Gibbons-Lab/2021_microbiome_course_data): Transport, Inner Membrane (part 1 of 2)
Organism: an organism or community that the file does not name
218 reactions and 81 genes.
The model file names no subsystems; reactions are grouped by the subsystem or pathway that their identifiers have in BiGG, VMH, KEGG or MetaCyc, so a group may be only a fragment of its pathway.

reaction | equation | compartment | EC | gene rule | PMID
12DGR120tipp: 1,2 diacylglycerol transport via flipping (periplasm to cytoplasm, n-C12:0) | 1,2-Diacyl-sn-glycerol (didodecanoyl, n-C12:0) [periplasm] -> 1,2-Diacyl-sn-glycerol (didodecanoyl, n-C12:0) [cytosol] | several | - | - | -
12DGR140tipp: 1,2 diacylglycerol transport via flipping (periplasm to cytoplasm, n-C14:0) | 1,2-Diacyl-sn-glycerol (ditetradecanoyl, n-C14:0) [periplasm] -> 1,2-Diacyl-sn-glycerol (ditetradecanoyl, n-C14:0) [cytosol] | several | - | - | -
12DGR141tipp: 1,2 diacylglycerol transport via flipping (periplasm to cytoplasm, n-C14:1) | 1,2-Diacyl-sn-glycerol (ditetradec-7-enoyl, n-C14:1) [periplasm] -> 1,2-Diacyl-sn-glycerol (ditetradec-7-enoyl, n-C14:1) [cytosol] | several | - | - | -
12DGR160tipp: 1,2 diacylglycerol transport via flipping (periplasm to cytoplasm, n-C16:0) | 1,2-Diacyl-sn-glycerol (dihexadecanoyl, n-C16:0) [periplasm] -> 1,2-Diacyl-sn-glycerol (dihexadecanoyl, n-C16:0) [cytosol] | several | - | - | -
12DGR161tipp: 1,2 diacylglycerol transport via flipping (periplasm to cytoplasm, n-C16:1) | 1,2-Diacyl-sn-glycerol (dihexadec-9-enoyl, n-C16:1) [periplasm] -> 1,2-Diacyl-sn-glycerol (dihexadec-9-enoyl, n-C16:1) [cytosol] | several | - | - | -
12DGR180tipp: 1,2 diacylglycerol transport via flipping (periplasm to cytoplasm, n-C18:0) | 1,2-Diacyl-sn-glycerol (dioctadecanoyl, n-C18:0) [periplasm] -> 1,2-Diacyl-sn-glycerol (dioctadecanoyl, n-C18:0) [cytosol] | several | - | - | -
12DGR181tipp: 1,2 diacylglycerol transport via flipping (periplasm to cytoplasm, n-C18:1) | 1,2-Diacyl-sn-glycerol (dioctadec-11-enoyl, n-C18:1) [periplasm] -> 1,2-Diacyl-sn-glycerol (dioctadec-11-enoyl, n-C18:1) [cytosol] | several | - | - | -
25DKGLCNt2rpp: 2 5 diketo D gluconate transport via proton symport  reversible  periplasm | 2,5-diketo-D-gluconate [periplasm] + H+ [periplasm] -> 2,5-diketo-D-gluconate [cytosol] + H+ [cytosol] | several | - | - | -
2AGPE120tipp: 2-Acyl-sn-glycero-3-phosphoethanolamine (n-C12:0) transporter via facilitated diffusion (periplasm) | 2-Acyl-sn-glycero-3-phosphoethanolamine (n-C12:0) [periplasm] -> 2-Acyl-sn-glycero-3-phosphoethanolamine (n-C12:0) [cytosol] | several | - | - | -
2AGPE140tipp: 2-Acyl-sn-glycero-3-phosphoethanolamine (n-C14:0) transporter via facilitated diffusion (periplasm) | 2-Acyl-sn-glycero-3-phosphoethanolamine (n-C14:0) [periplasm] -> 2-Acyl-sn-glycero-3-phosphoethanolamine (n-C14:0) [cytosol] | several | - | - | -
2AGPE141tipp: 2-Acyl-sn-glycero-3-phosphoethanolamine (n-C14:1) transporter via facilitated diffusion (periplasm) | 2-Acyl-sn-glycero-3-phosphoethanolamine (n-C14:1) [periplasm] -> 2-Acyl-sn-glycero-3-phosphoethanolamine (n-C14:1) [cytosol] | several | - | - | -
2AGPE161tipp: 2-Acyl-sn-glycero-3-phosphoethanolamine (n-C16:1) transporter via facilitated diffusion (periplasm) | 2-Acyl-sn-glycero-3-phosphoethanolamine (n-C16:1) [periplasm] -> 2-Acyl-sn-glycero-3-phosphoethanolamine (n-C16:1) [cytosol] | several | - | - | -
2AGPE180tipp: 2-Acyl-sn-glycero-3-phosphoethanolamine (n-C18:0) transporter via facilitated diffusion (periplasm) | 2-Acyl-sn-glycero-3-phosphoethanolamine (n-C18:0) [periplasm] -> 2-Acyl-sn-glycero-3-phosphoethanolamine (n-C18:0) [cytosol] | several | - | - | -
2AGPE181tipp: 2-Acyl-sn-glycero-3-phosphoethanolamine (n-C18:1) transporter via facilitated diffusion (periplasm) | 2-Acyl-sn-glycero-3-phosphoethanolamine (n-C18:1) [periplasm] -> 2-Acyl-sn-glycero-3-phosphoethanolamine (n-C18:1) [cytosol] | several | - | - | -
2AGPG120tipp: 2-Acyl-sn-glycero-3-phosphoglycerol (n-C12:0) transporter via facilitated diffusion (periplasm) | 2-Acyl-sn-glycero-3-phosphoglycerol (n-C12:0) [periplasm] -> 2-Acyl-sn-glycero-3-phosphoglycerol (n-C12:0) [cytosol] | several | - | - | -
2AGPG141tipp: 2-Acyl-sn-glycero-3-phosphoglycerol (n-C14:1) transporter via facilitated diffusion (periplasm) | 2-Acyl-sn-glycero-3-phosphoglycerol (n-C14:1) [periplasm] -> 2-Acyl-sn-glycero-3-phosphoglycerol (n-C14:1) [cytosol] | several | - | - | -
2AGPG160tipp: 2-Acyl-sn-glycero-3-phosphoglycerol (n-C16:0) transporter via facilitated diffusion (periplasm) | 2-Acyl-sn-glycero-3-phosphoglycerol (n-C16:0) [periplasm] -> 2-Acyl-sn-glycero-3-phosphoglycerol (n-C16:0) [cytosol] | several | - | - | -
2AGPG161tipp: 2-Acyl-sn-glycero-3-phosphoglycerol (n-C16:1) transporter via facilitated diffusion (periplasm) | 2-Acyl-sn-glycero-3-phosphoglycerol (n-C16:1) [periplasm] -> 2-Acyl-sn-glycero-3-phosphoglycerol (n-C16:1) [cytosol] | several | - | - | -
2AGPG181tipp: 2-Acyl-sn-glycero-3-phosphoglycerol (n-C18:1) transporter via facilitated diffusion (periplasm) | 2-Acyl-sn-glycero-3-phosphoglycerol (n-C18:1) [periplasm] -> 2-Acyl-sn-glycero-3-phosphoglycerol (n-C18:1) [cytosol] | several | - | - | -
2DHGLCNkt_tpp: 2 ketogluconate transporter | 2-Dehydro-D-gluconate [periplasm] + H+ [periplasm] -> 2-Dehydro-D-gluconate [cytosol] + H+ [cytosol] | several | - | - | -
4OXPTNtpp: 4 Oxopentanoate transport via Na symport | 4 Oxopentanoate [periplasm] + Sodium [periplasm] -> 4 Oxopentanoate [cytosol] + Sodium [cytosol] | several | - | - | -
ACGAptspp: N-Acetyl-D-glucosamine transport via PEP:Pyr PTS  (periplasm) | N-Acetyl-D-glucosamine [periplasm] + Phosphoenolpyruvate [cytosol] -> N-Acetyl-D-glucosamine 6-phosphate [cytosol] + Pyruvate [cytosol] | several | - | k141_166_1 | -
ACMUMptspp: N-acetylmuramate transport via PEP:Pyr PTS (periplasm) | N-Acetylmuramate [periplasm] + Phosphoenolpyruvate [cytosol] -> N-acetylmuramate 6-phosphate [cytosol] + Pyruvate [cytosol] | several | - | k141_166_1 | -
ADEt2rpp: Adenine transport via proton symport (reversible) (periplasm) | Adenine [periplasm] + H+ [periplasm] -> Adenine [cytosol] + H+ [cytosol] | several | - | k141_263_7 | -
ADNt2pp: Adenosine transport in via proton symport (periplasm) | Adenosine [periplasm] + H+ [periplasm] -> Adenosine [cytosol] + H+ [cytosol] | several | - | k141_104_21 | -
ALAALAabcpp: D-alanyl-D-alanine (DalaDala) transport via ABC system (periplasm) | D-Alanyl-D-alanine [periplasm] + ATP [cytosol] + H2O [cytosol] -> ADP [cytosol] + D-Alanyl-D-alanine [cytosol] + H+ [cytosol] + Phosphate [cytosol] | several | - | k141_51_4 | -
ALAabcpp: L-alanine transport via ABC system (periplasm) | L-Alanine [periplasm] + ATP [cytosol] + H2O [cytosol] -> ADP [cytosol] + L-Alanine [cytosol] + H+ [cytosol] + Phosphate [cytosol] | several | - | k141_185_20 or k141_50_12 or (k141_50_12 and k141_58_78) | -
ALAt2pp: L-alanine transport in via proton symport (periplasm) | L-Alanine [periplasm] + H+ [periplasm] -> L-Alanine [cytosol] + H+ [cytosol] | several | - | k141_240_24 | -
ALAt4pp: L-alanine transport in via sodium symport (periplasm) | L-Alanine [periplasm] + Sodium [periplasm] -> L-Alanine [cytosol] + Sodium [cytosol] | several | - | k141_263_3 | -
APCtpp: Ampicilin transport  periplasm | Ampicillin [periplasm] -> Ampicillin [cytosol] | several | - | - | -
ARGabcpp: L-arginine transport via ABC system (periplasm) | L-Arginine [periplasm] + ATP [cytosol] + H2O [cytosol] -> ADP [cytosol] + L-Arginine [cytosol] + H+ [cytosol] + Phosphate [cytosol] | several | 3.6.3.21 | k141_61_6 | -
ASPabcpp: L-aspartate transport via ABC system (periplasm) | L-Aspartate [periplasm] + ATP [cytosol] + H2O [cytosol] -> ADP [cytosol] + L-Aspartate [cytosol] + H+ [cytosol] + Phosphate [cytosol] | several | 3.6.3.21 | k141_272_8 or k141_50_10 or k141_61_6 | -
ASPtpp: L-aspartate uptake via facillitated diffusion | L-Aspartate [periplasm] <-> L-Aspartate [cytosol] | several | - | k141_237_33 | -
SUCASPtpp: Succinate:aspartate antiporter (periplasm) | L-Aspartate [periplasm] + Succinate [cytosol] <-> L-Aspartate [cytosol] + Succinate [periplasm] | several | - | k141_102_18 or k141_215_8 | -
SUCCt1pp: Succinate transport via diffusion in (periplasm) | Succinate [periplasm] <-> Succinate [cytosol] | several | - | k141_237_33 | -
SUCFUMtpp: Succinate:fumarate antiporter (periplasm) | Fumarate [periplasm] + Succinate [cytosol] <-> Fumarate [cytosol] + Succinate [periplasm] | several | - | k141_102_18 or k141_215_8 | -
FUMt1pp: Fumarate transport via diffusion in (periplasm) | Fumarate [periplasm] <-> Fumarate [cytosol] | several | - | k141_237_33 | -
SUCCt2_3pp: Succintate transport via proton symport (3 H) (periplasm) | 3 H+ [periplasm] + Succinate [periplasm] -> 3 H+ [cytosol] + Succinate [cytosol] | several | - | k141_102_18 | -
SUCMALtpp: Succinate:malate antiporter (periplasm) | L-Malate [periplasm] + Succinate [cytosol] <-> L-Malate [cytosol] + Succinate [periplasm] | several | - | k141_102_18 or k141_215_8 | -
SUCTARTtpp: Succinate:D-tartrate antiporter (periplasm) | Succinate [cytosol] + D-tartrate [periplasm] <-> Succinate [periplasm] + D-tartrate [cytosol] | several | - | k141_102_18 | -
TARTRDtpp: D Tartrate facilitated transport periplasm | D-tartrate [periplasm] <-> D-tartrate [cytosol] | several | - | k141_58_54 | -
ASPt2_3pp: L-asparate transport via proton symport (3 H) (periplasm) | L-Aspartate [periplasm] + 3 H+ [periplasm] -> L-Aspartate [cytosol] + 3 H+ [cytosol] | several | - | k141_102_18 | -
ASPt2pp: L-aspartate transport in via proton symport (periplasm) | L-Aspartate [periplasm] + H+ [periplasm] -> L-Aspartate [cytosol] + H+ [cytosol] | several | - | k141_185_47 | -
BCT1_syn: Bicarbonate transport via ABC system (periplasm) | ATP [cytosol] + H2O [cytosol] + Bicarbonate [periplasm] -> ADP [cytosol] + H+ [cytosol] + Bicarbonate [cytosol] + Phosphate [cytosol] | several | - | k141_2_2 | -
CA2abcpp: Calcium transport via ABC system (periplasm) | ATP [cytosol] + Calcium [periplasm] + H2O [cytosol] -> ADP [cytosol] + Calcium [cytosol] + H+ [cytosol] + Phosphate [cytosol] | several | 3.6.3.8 | k141_123_18 or k141_215_31 | -
CGLYabcpp: L-Cysteinylglycine (Cys-Gly) transport via ABC system (periplasm) | ATP [cytosol] + Cys Gly [periplasm] + H2O [cytosol] -> ADP [cytosol] + Cys Gly [cytosol] + H+ [cytosol] + Phosphate [cytosol] | several | - | k141_51_4 | -
CHLabcpp: Choline transport via ABC system (periplasm) | ATP [cytosol] + Choline [periplasm] + H2O [cytosol] -> ADP [cytosol] + Choline [cytosol] + H+ [cytosol] + Phosphate [cytosol] | several | - | k141_220_74 or (k141_220_74 and k141_220_75) | -
CHTBSptspp: Chitobiose transport via PEP:Pyr PTS (periplasm) | N,N'-diacetylchitobiose [periplasm] + Phosphoenolpyruvate [cytosol] -> Diacetylchitobiose-6-phosphate [cytosol] + Pyruvate [cytosol] | several | - | k141_166_1 | -
CMt2ppi: Chloramphenicol transport via diffusion  periplasm to cytosol | Chloramphenicol [periplasm] -> Chloramphenicol [cytosol] | several | - | - | -
CO2tpp: CO2 transporter via diffusion (periplasm) | CO2 [periplasm] <-> CO2 [cytosol] | several | - | none (spontaneous) | -
CRNabcpp: L-carnitine transport via ABC system (periplasm) | ATP [cytosol] + L-Carnitine [periplasm] + H2O [cytosol] -> ADP [cytosol] + L-Carnitine [cytosol] + H+ [cytosol] + Phosphate [cytosol] | several | - | k141_220_74 or (k141_220_74 and k141_220_75) | -
CTBTabcpp: Crotonobetaine transport via ABC system (periplasm) | ATP [cytosol] + Crotonobetaine [periplasm] + H2O [cytosol] -> ADP [cytosol] + Crotonobetaine [cytosol] + H+ [cytosol] + Phosphate [cytosol] | several | - | k141_220_74 and k141_220_75 | -
CTBTt2rpp: Cronobetaine outward transport (H+ antiport) | Crotonobetaine [periplasm] + H+ [periplasm] <-> Crotonobetaine [cytosol] + H+ [cytosol] | several | - | - | -
CUabcpp: Copper transport via ABC system (periplasm) | ATP [cytosol] + Copper [periplasm] + H2O [cytosol] -> ADP [cytosol] + Copper [cytosol] + H+ [cytosol] + Phosphate [cytosol] | several | 3.6.3.4 | k141_192_86 or k141_21_3 | -
CYTDt2pp: Cytidine transport in via proton symport (periplasm) | Cytidine [periplasm] + H+ [periplasm] -> Cytidine [cytosol] + H+ [cytosol] | several | - | k141_104_21 | -
Cotpp: Co transport via diffusion (periplasm to cytosol) | Carbon monoxide [periplasm] <-> Carbon monoxide [cytosol] | several | - | none (spontaneous) | -
DADNt2pp: Deoxyadenosine transport in via proton symport (periplasm) | Deoxyadenosine [periplasm] + H+ [periplasm] -> Deoxyadenosine [cytosol] + H+ [cytosol] | several | - | k141_104_21 | -
DALAabcpp: D-alanine transport via ABC peptide transporter | D-Alanine [periplasm] + ATP [cytosol] + H2O [cytosol] -> ADP [cytosol] + D-Alanine [cytosol] + H+ [cytosol] + Phosphate [cytosol] | several | - | - | -
DCYTt2pp: Deoxycytidine transport in via proton symport (periplasm) | Deoxycytidine [periplasm] + H+ [periplasm] -> Deoxycytidine [cytosol] + H+ [cytosol] | several | - | k141_104_21 | -
DGSNt2pp: Deoxyguanosine transport in via proton symport (periplasm) | Deoxyguanosine [periplasm] + H+ [periplasm] -> Deoxyguanosine [cytosol] + H+ [cytosol] | several | - | k141_104_21 | -
DINSt2pp: Deoxyinosine transport in via proton symport (periplasm) | Deoxyinosine [periplasm] + H+ [periplasm] -> Deoxyinosine [cytosol] + H+ [cytosol] | several | - | k141_104_21 | -
DRIBtpp: Deoxy D ribose transport via proton symport periplasm | Deoxyribose [periplasm] + H+ [periplasm] -> Deoxyribose [cytosol] + H+ [cytosol] | several | - | k141_47_23 | -
DURIt2pp: Deoxyuridine transport in via proton symport (periplasm) | Deoxyuridine [periplasm] + H+ [periplasm] -> Deoxyuridine [cytosol] + H+ [cytosol] | several | - | k141_104_21 | -
DXYLUDtpp: 1-deoxy-d-xyluose transport | 1-deoxy-D-xylulose [periplasm] + H+ [periplasm] -> 1-deoxy-D-xylulose [cytosol] + H+ [cytosol] | several | - | - | -
D_LACt2pp: D-lactate transport via proton symport (periplasm) | H+ [periplasm] + D-Lactate [periplasm] -> H+ [cytosol] + D-Lactate [cytosol] | several | - | k141_126_20 | -
FACOAL50t2pp: Fatty-acid--CoA ligase (pentanoate / valerate transport via vectoral Co-A coupling) | ATP [cytosol] + CoA [cytosol] + H+ [periplasm] + Pentanoate [periplasm] -> AMP [cytosol] + H+ [cytosol] + Diphosphate [cytosol] + Pentanoyl-CoA [cytosol] | several | - | k141_19_14 or k141_89_3 | -
FALDtpp: Formaldehyde transport via diffusion (periplasm) | Formaldehyde [periplasm] <-> Formaldehyde [cytosol] | several | - | none (spontaneous) | -
FE3Gabcpp: Iron (III) transport via ABC system (GTP) (periplasm) | Iron (Fe3+) [periplasm] + GTP [cytosol] + H2O [cytosol] -> Iron (Fe3+) [cytosol] + GDP [cytosol] + H+ [cytosol] + Phosphate [cytosol] | several | - | k141_213_8 | -
FEENTER2tpp: Enterochelin transport2 via ABC system periplasm | ATP [cytosol] + Enterochelin [cytosol] + H2O [cytosol] -> ADP [cytosol] + Enterochelin [periplasm] + H+ [cytosol] + Phosphate [cytosol] | several | - | k141_86_3 | -
FRUpts2pp: Fructose transport via PEP:Pyr PTS (f6p generating) (periplasm) | D-Fructose [periplasm] + Phosphoenolpyruvate [cytosol] -> D-Fructose 6-phosphate [cytosol] + Pyruvate [cytosol] | several | - | k141_166_1 | -
FRUptspp: D-fructose transport via PEP:Pyr PTS (periplasm) | D-Fructose [periplasm] + Phosphoenolpyruvate [cytosol] -> D-Fructose 1-phosphate [cytosol] + Pyruvate [cytosol] | several | - | k141_166_1 | -
FUCtpp: L-fucose transport via proton symport (periplasm) | L-Fucose [periplasm] + H+ [periplasm] -> L-Fucose [cytosol] + H+ [cytosol] | several | - | k141_227_6 | -
FUMt2_3pp: Fumarate transport via proton symport (3 H) (periplasm) | Fumarate [periplasm] + 3 H+ [periplasm] -> Fumarate [cytosol] + 3 H+ [cytosol] | several | - | k141_102_18 or k141_215_8 | -
GALCTt2rpp: D-galactarte transport via proton symport, reversible (periplasm) | D-Galactarate [periplasm] + H+ [periplasm] -> D-Galactarate [cytosol] + H+ [cytosol] | several | - | k141_14_5 or k141_194_15 or k141_275_7 | -
GALURt2rpp: D-galacturonate transport via proton symport, reversible (periplasm) | D-Galacturonate [periplasm] + H+ [periplasm] -> D-Galacturonate [cytosol] + H+ [cytosol] | several | - | k141_194_15 or k141_85_6 | -
GALabcpp: D-galactose transport via ABC system (periplasm) | ATP [cytosol] + D-Galactose [periplasm] + H2O [cytosol] -> ADP [cytosol] + D-Galactose [cytosol] + H+ [cytosol] + Phosphate [cytosol] | several | 3.6.3.17 | k141_177_3 or k141_58_78 | -
GALt2pp: D-galactose transport in via proton symport (periplasm) | D-Galactose [periplasm] + H+ [periplasm] -> D-Galactose [cytosol] + H+ [cytosol] | several | - | k141_23_1 | -
GLCURt2rpp: D-glucuronate transport via proton symport, reversible (periplasm) | D-Glucuronate [periplasm] + H+ [periplasm] -> D-Glucuronate [cytosol] + H+ [cytosol] | several | - | k141_194_15 or k141_85_6 | -
GLCptspp: D-glucose transport via PEP:Pyr PTS (periplasm) | D-Glucose [periplasm] + Phosphoenolpyruvate [cytosol] -> D-Glucose 6-phosphate [cytosol] + Pyruvate [cytosol] | several | - | k141_166_1 | -
GLCt2pp: D-glucose transport in via proton symport (periplasm) | D-Glucose [periplasm] + H+ [periplasm] -> D-Glucose [cytosol] + H+ [cytosol] | several | - | k141_23_1 or k141_9_139 | -
GLNabcpp: L-glutamine transport via ABC system (periplasm) | ATP [cytosol] + L-Glutamine [periplasm] + H2O [cytosol] -> ADP [cytosol] + L-Glutamine [cytosol] + H+ [cytosol] + Phosphate [cytosol] | several | 3.6.3.21 | k141_268_62 | -
GLUABUTt7pp: 4-aminobutyrate/glutamate antiport (periplasm) | 4-Aminobutanoate [cytosol] + L-Glutamate [periplasm] <-> 4-Aminobutanoate [periplasm] + L-Glutamate [cytosol] | several | - | k141_29_14 | -
GLUabcpp: L-glutamate transport via ABC system (periplasm) | ATP [cytosol] + L-Glutamate [periplasm] + H2O [cytosol] -> ADP [cytosol] + L-Glutamate [cytosol] + H+ [cytosol] + Phosphate [cytosol] | several | 3.6.3.21 | k141_272_8 or k141_50_10 or k141_61_6 | -
GLUt2rpp: L-glutamate transport via proton symport, reversible (periplasm) | L-Glutamate [periplasm] + H+ [periplasm] -> L-Glutamate [cytosol] + H+ [cytosol] | several | - | k141_185_47 | -
GLYALDtpp: Glyceraldehyde facilitated diffusion (periplasm) | D-Glyceraldehyde [periplasm] <-> D-Glyceraldehyde [cytosol] | several | - | k141_275_30 | -
GLYCLTt2rpp: Glycolate transport via proton symport, reversible (periplasm) | Glycolate [periplasm] + H+ [periplasm] -> Glycolate [cytosol] + H+ [cytosol] | several | - | k141_126_20 | -
GLYCtpp: Glycerol transport via channel (periplasm) | Glycerol [cytosol] <-> Glycerol [periplasm] | several | - | k141_275_30 (can also be spontaneous) | -
GTHRDabc2pp: Glutathione export via ABC system (cytoplasm to periplasm) | ATP [cytosol] + Reduced glutathione [cytosol] + H2O [cytosol] -> ADP [cytosol] + Reduced glutathione [periplasm] + H+ [cytosol] + Phosphate [cytosol] | several | - | k141_86_3 or k141_90_40 or k141_90_41 | -
GUAt2pp: Guanine transport in via proton symport (periplasm) | Guanine [periplasm] + H+ [periplasm] -> Guanine [cytosol] + H+ [cytosol] | several | - | k141_263_7 | -
GUAtpp: Guanine transport via diffusion (periplasm) | Guanine [periplasm] <-> Guanine [cytosol] | several | - | k141_263_7 | -
H2Otpp: H2O transport via diffusion (periplasm) | H2O [periplasm] <-> H2O [cytosol] | several | - | k141_275_30 (can also be spontaneous) | -
H2tpp: Hydrogen transport diffusion (periplasm) | Hydrogen [periplasm] <-> Hydrogen [cytosol] | several | - | (k141_270_10 and k141_270_12) (can also be spontaneous) | -
HG2tppi: Mercury  Hg2  transport via diffusion  periplasm to cytoplasm | Mercury charged 2 [periplasm] -> Mercury charged 2 [cytosol] | several | - | - | -
HISabcpp: L-histidine transport via ABC system (periplasm) | ATP [cytosol] + H2O [cytosol] + L-Histidine [periplasm] -> ADP [cytosol] + H+ [cytosol] + L-Histidine [cytosol] + Phosphate [cytosol] | several | 3.6.3.21 | k141_185_20 or k141_61_6 | -
ILEabcpp: L-isoleucine transport via ABC system (periplasm) | ATP [cytosol] + H2O [cytosol] + L-Isoleucine [periplasm] -> ADP [cytosol] + H+ [cytosol] + L-Isoleucine [cytosol] + Phosphate [cytosol] | several | - | k141_50_12 or k141_61_6 or (k141_185_20 and k141_50_12) or (k141_50_12 and k141_58_78) | -
INDOLEt2pp: Indole transport via proton symport, irreversible (periplasm) | H+ [periplasm] + Indole [periplasm] -> H+ [cytosol] + Indole [cytosol] | several | - | k141_122_2 or (k141_122_2 and k141_258_9) or (k141_122_2 and k141_51_13) | -
LALADGLUtpp: L-alanyl-D-glutamate transport in via proton symport (periplasm) | L-alanine-D-glutamate [periplasm] + H+ [periplasm] -> L-alanine-D-glutamate [cytosol] + H+ [cytosol] | several | - | k141_240_24 | -
LALALGLUtpp: L-alanyl-L-glutamate transport in via proton symport (periplasm) | L-alanine-L-glutamate [periplasm] + H+ [periplasm] -> L-alanine-L-glutamate [cytosol] + H+ [cytosol] | several | - | k141_240_24 | -
LCTSt3ipp: Lactose transport via proton aniport (periplasm) | H+ [periplasm] + Lactose [cytosol] -> H+ [cytosol] + Lactose [periplasm] | several | - | k141_237_102 | -
LEUabcpp: L-leucine transport via ABC system (periplasm) | ATP [cytosol] + H2O [cytosol] + L-Leucine [periplasm] -> ADP [cytosol] + H+ [cytosol] + L-Leucine [cytosol] + Phosphate [cytosol] | several | - | k141_185_20 or k141_50_12 or k141_61_6 or (k141_185_20 and k141_50_12) or (k141_50_12 and k141_58_78) | -
LYXt2pp: L-Lyxose transport via proton symport (periplasm) | H+ [periplasm] + L-Lyxose [periplasm] -> H+ [cytosol] + L-Lyxose [cytosol] | several | - | k141_19_25 | -
L_LACt2rpp: L-lactate reversible transport via proton symport (periplasm) | H+ [periplasm] + L-Lactate [periplasm] -> H+ [cytosol] + L-Lactate [cytosol] | several | - | k141_126_20 | -
MALTHXabcpp: Maltohexaose transport via ABC system (periplasm) | ATP [cytosol] + H2O [cytosol] + Maltohexaose [periplasm] -> ADP [cytosol] + H+ [cytosol] + Maltohexaose [cytosol] + Phosphate [cytosol] | several | - | k141_199_4 or k141_50_36 | -
MALTabcpp: Maltose transport via ABC system (periplasm) | ATP [cytosol] + H2O [cytosol] + Maltose [periplasm] -> ADP [cytosol] + H+ [cytosol] + Maltose [cytosol] + Phosphate [cytosol] | several | 3.6.3.19 | k141_199_4 or k141_50_36 | -
MALTptspp: Maltose transport via PEP:Pyr PTS (periplasm) | Maltose [periplasm] + Phosphoenolpyruvate [cytosol] -> Maltose 6'-phosphate [cytosol] + Pyruvate [cytosol] | several | - | k141_166_1 | -
MALt2_3pp: Malate transport via proton symport (3 H) (periplasm) | 3 H+ [periplasm] + L-Malate [periplasm] -> 3 H+ [cytosol] + L-Malate [cytosol] | several | - | k141_102_18 | -
MANptspp: D-mannose transport via PEP:Pyr PTS (periplasm) | D-Mannose [periplasm] + Phosphoenolpyruvate [cytosol] -> D-Mannose 6-phosphate [cytosol] + Pyruvate [cytosol] | several | - | k141_166_1 | -
MEOHtrpp: Methanol reversible transport via diffusion (periplasm) | Methanol [periplasm] <-> Methanol [cytosol] | several | - | none (spontaneous) | -
METGLCURt2pp: 1-O-methyl-Beta-D-glucuronate transport via proton symport (periplasm) | H+ [periplasm] + 1-O-methyl-Beta-D-glucuronate [periplasm] -> H+ [cytosol] + 1-O-methyl-Beta-D-glucuronate [cytosol] | several | - | k141_75_19 | -
METabcpp: L-methionine transport via ABC system (periplasm) | ATP [cytosol] + H2O [cytosol] + L-Methionine [periplasm] -> ADP [cytosol] + H+ [cytosol] + L-Methionine [cytosol] + Phosphate [cytosol] | several | - | k141_45_16 or k141_61_6 or (k141_45_16 and k141_47_32) or (k141_47_32 and k141_95_9) | -
MGt2pp: Magnesium transport in via proton symport (periplasm) | H+ [periplasm] + Magnesium [periplasm] -> H+ [cytosol] + Magnesium [cytosol] | several | - | k141_275_45 | -
M_XYLtpp: Passive diffusion | M-Xylene [periplasm] <-> M-Xylene [cytosol] | several | - | - | -
N2trpp: Nitrogen exchange, diffusion (periplasm) | Nitrogen [periplasm] <-> Nitrogen [cytosol] | several | - | - | -
NH4t3pp: Ammonia transport out via proton antiport | H+ [periplasm] + Ammonium [cytosol] -> H+ [cytosol] + Ammonium [periplasm] | several | - | k141_45_25 | -
NO3abcpp: Nitrate transport via ABC system (periplasm) | ATP [cytosol] + H2O [cytosol] + Nitrate [periplasm] -> ADP [cytosol] + H+ [cytosol] + Nitrate [cytosol] + Phosphate [cytosol] | several | 3.6.3.26 | k141_2_2 or k141_50_36 or k141_51_4 | -
NO3t2pp: Nitrate transport in via proton symport (periplasm) | H+ [periplasm] + Nitrate [periplasm] -> H+ [cytosol] + Nitrate [cytosol] | several | - | k141_85_6 | -
PA120abcpp: Phosphatidate transport via ABC system (n-C12:0, periplasm) | ATP [cytosol] + H2O [cytosol] + 1,2-didodecanoyl-sn-glycerol 3-phosphate [cytosol] -> ADP [cytosol] + H+ [cytosol] + 1,2-didodecanoyl-sn-glycerol 3-phosphate [periplasm] + Phosphate [cytosol] | several | - | k141_86_3 | -